Arginine and proline metabolism in Enterococcus faecalis B1290
Subsystem of AGORA2 Enterococcus faecalis B1290, a genome-scale metabolic model of Enterococcus faecalis B1290, version 2.01. It holds 14 reactions and 18 genes.

1. 5-deoxyadenosine nuclosidase (5DOAN)
   5-Deoxyadenosine + H2O => 5-deoxyribose + Adenine  (cytosol)

2. Adenosylmethionine Decarboxylase (ADMDC), EC 4.1.1.50
   S-Adenosyl-L-methionine + H+ => S-Adenosylmethioninamine + CO2  (cytosol)

3. Agmantine deiminase (AGMD), EC 3.5.3.12
   agmatinium(2+) + H2O => N-Carbamoylputrescine + Ammonium  (cytosol)
   Genes: QAG_RS14295

4. Arginine deiminase (ARGDA), EC 3.5.3.6
   L-arginine + H2O => L-citrulline + Ammonium  (cytosol)
   Genes: QAG_RS17895

5. Carbamate kinase (CBMKr), EC 2.7.2.2
   ATP + CO2 + Ammonium <=> ADP + Carbamoyl phosphate + 2 H+  (cytosol)
   Genes: QAG_RS11025 or QAG_RS14290 or QAG_RS17905 or QAG_RS19140

6. L-Erythro-4-Hydroxyglutamate:2-Oxoglutarate Aminotransferase (EHGLAT), EC 2.6.1.1
   2-Oxoglutarate + erythro-4-hydroxy-L-glutamate(1-) => 4-hydroxy-2-oxoglutarate(2-) + L-glutamate  (cytosol)
   Genes: QAG_RS17960 or QAG_RS10225 or QAG_RS13580

7. 2-dehydro-3-deoxy-phosphogluconate aldolase (DDPGA), EC 4.1.2.14
   4-hydroxy-2-oxoglutarate(2-) <=> glyoxylate + Pyruvate  (cytosol)
   Genes: (QAG_RS16460 or QAG_RS19315 or QAG_RS09965) and (QAG_RS09965 or QAG_RS19315 or QAG_RS16460)

8. glutamate 5-kinase (GLU5K), EC 2.7.2.11
   ATP + L-glutamate => ADP + L-Glutamate 5-phosphate  (cytosol)
   Genes: 1151209.3.2652.peg

9. Glutamate-5-semialdehyde dehydrogenase, reversible (G5SDr), EC 1.2.1.41
   L-Glutamate 5-phosphate + H+ + NADPH <=> L-Glutamate 5-semialdehyde + NADP+ + phosphate  (cytosol)
   Genes: 1151209.3.2651.peg

10. ornithine transacetylase (ORNTAC), EC 2.3.1.35
   N(2)-acetyl-L-ornithine + L-glutamate <=> N-acetyl-L-glutamate(2-) + Ornithine  (cytosol)
   Genes: 1151209.3.1361_17.peg

11. ornithine transaminase (ORNTA), EC 2.6.1.13
   2-Oxoglutarate + Ornithine => L-Glutamate 5-semialdehyde + L-glutamate  (cytosol)

12. methylthioadenosine nucleosidase (MTAN), EC 3.2.2.16
   5-Methylthioadenosine + H2O => 5-Methylthio-D-ribose + Adenine  (cytosol)
   Genes: QAG_RS11820 and QAG_RS11820

13. L-ProlineNADP+ 5-oxidoreductase (P5CRyr), EC 1.5.1.2
   NADP+ + L-proline <=> 1-Pyrroline-5-carboxylate + 2 H+ + NADPH  (cytosol)
   Genes: QAG_RS10455 or QAG_RS13240

14. L-ProlineNAD+ 5-Oxidoreductase (PRO1x), EC 1.5.1.2, 1.5.99.8
   NAD+ + L-proline => 1-Pyrroline-5-carboxylate + 2 H+ + NADH  (cytosol)
   Genes: QAG_RS13240 or QAG_RS10455

Genes: QAG_RS14295, QAG_RS17895, QAG_RS11025, QAG_RS14290, QAG_RS17905, QAG_RS19140, QAG_RS16460, QAG_RS19315, QAG_RS09965, QAG_RS17960, QAG_RS10225, QAG_RS13580, 1151209.3.2651.peg, 1151209.3.2652.peg, QAG_RS11820, 1151209.3.1361_17.peg, QAG_RS10455, QAG_RS13240